Primary bile acid biosynthesis in Xylanibacter rarus
Subsystem of 1676614.3 (emmamglass/ProbioticsAndWomensHealth), a genome-scale metabolic model of Xylanibacter rarus. It holds 4 reactions and 1 gene.
The model file names no subsystems; reactions are grouped by the subsystem or pathway that their identifiers have in BiGG, VMH, KEGG or MetaCyc, so a group may be only a fragment of its pathway.
The model names genes by KEGG entries, such as bvs:BARVI_00680. These are probably homologs, not this organism's own genes.

1. Glycochenodeoxycholate amidohydrolase, EC 3.5.1.24
   Glycochenodeoxycholate + H2O ⇌ Chenodiol + Glycine  (cytosol)
   Genes: bvs:BARVI_00680

2. Glycocholate amidohydrolase, EC 3.5.1.24
   Glycocholate + H2O ⇌ Cholate + Glycine  (cytosol)
   Genes: bvs:BARVI_00680

3. Taurocholate amidohydrolase, EC 3.5.1.24
   Taurocholate + H2O ⇌ Taurine + Cholate  (cytosol)
   Genes: bvs:BARVI_00680

4. chenodeoxycholoyltaurine amidohydrolase, EC 3.5.1.24, 3.5.1.74
   Taurochenodeoxycholate + H2O ⇌ Taurine + Chenodiol  (cytosol)
   Genes: bvs:BARVI_00680